pyrimidine deoxyribonucleotides de novo biosynthesis II in an organism or community that the file does not name
Subsystem of filtered-Reactions.tbl (DriesClose/Validation-PaRMMoSaHN), a genome-scale metabolic model of an organism or community that the file does not name. It holds 20 reactions and 4 genes.

1. ATP:2'-deoxy-5-hydroxymethylcytidine-5'-diphosphate phosphotransferase (rxn00107_c0), EC 2.7.4.6
   ATP + 2'-Deoxy-5-hydroxymethylcytidine-5'-diphosphate <-> ADP + 2'-Deoxy-5-hydroxymethylcytidine-5'-triphosphate  (cytosol)
   Genes: HFBJIN_01030

2. ATP:UDP phosphotransferase (rxn00117_c0), EC 2.7.4.6
   ATP + UDP <-> ADP + UTP  (cytosol)
   Genes: HFBJIN_01030

3. Anaerobic Uridine desoxribonucleotide-triphosphate reductase (rxn90016_c0), EC 1.1.98.6
   H+ + Formate + UTP -> H2O + CO2 + dUTP  (cytosol)
   Genes: HFBJIN_00385

4. ATP:dUDP phosphotransferase (rxn01678_c0), EC 2.7.4.6
   ATP + dUDP <-> ADP + dUTP  (cytosol)
   Genes: HFBJIN_01030

5. ATP:GDP phosphotransferase (rxn00237_c0), EC 2.7.4.6
   ATP + GDP <-> ADP + GTP  (cytosol)
   Genes: HFBJIN_01030

6. ATP:nucleoside-diphosphate phosphotransferase (rxn00238_c0), EC 2.7.4.6
   ATP + NDP <-> ADP + NTP  (cytosol)
   Genes: HFBJIN_01030

7. ATP:CDP phosphotransferase (rxn00409_c0), EC 2.7.4.6
   ATP + CDP <-> ADP + CTP  (cytosol)
   Genes: HFBJIN_01030

8. Anaerobic Cytosine desoxribonucleotide-triphosphate reductase (rxn90014_c0), EC 1.1.98.6
   H+ + Formate + CTP -> H2O + CO2 + dCTP  (cytosol)
   Genes: HFBJIN_00385

9. ATP:dCDP phosphotransferase (rxn01673_c0), EC 2.7.4.6
   ATP + dCDP <-> ADP + dCTP  (cytosol)
   Genes: HFBJIN_01030

10. ATP:IDP phosphotransferase (rxn00515_c0), EC 2.7.4.6
   ATP + IDP <-> ADP + ITP  (cytosol)
   Genes: HFBJIN_01030

11. ATP:dADP phosphotransferase (rxn00839_c0), EC 2.7.4.6
   ATP + dADP <-> ADP + dATP  (cytosol)
   Genes: HFBJIN_01030

12. ATP:dGDP phosphotransferase (rxn01353_c0), EC 2.7.4.6
   ATP + dGDP <-> ADP + dGTP  (cytosol)
   Genes: HFBJIN_01030

13. ATP:dUMP phosphotransferase (rxn01517_c0), EC 2.7.4.12, 2.7.4.13, 2.7.4.9
   H+ + ATP + dUMP <-> ADP + dUDP  (cytosol)
   Genes: HFBJIN_00725

14. 5,10-Methylenetetrahydrofolate:dUMP C-methyltransferase (rxn01520_c0), EC 2.1.1.45
   5-10-Methylenetetrahydrofolate + dUMP -> Dihydrofolate + dTMP  (cytosol)
   Genes: HFBJIN_25350

15. ATP:dTMP phosphotransferase (rxn01513_c0), EC 2.7.4.12, 2.7.4.13, 2.7.4.9
   H+ + ATP + dTMP <-> ADP + dTDP  (cytosol)
   Genes: HFBJIN_00725

16. ATP:dTDP phosphotransferase (rxn01512_c0), EC 2.7.4.6
   ATP + dTDP <-> ADP + TTP  (cytosol)
   Genes: HFBJIN_01030

17. TMDSf (rxn11007_c0), EC 2.1.1.45
   5-10-Methylenetetrahydrofolate + dUMP + FMNH2 <-> H+ + FMN + Tetrahydrofolate + dTMP  (cytosol)
   Genes: HFBJIN_25350

18. ATP:dIDP phosphotransferase (rxn02517_c0), EC 2.7.4.6
   ATP + dIDP <-> ADP + dITP  (cytosol)
   Genes: HFBJIN_01030

19. Anaerobic Adenosine desoxribonucleotide-triphosphate reductase (rxn90013_c0), EC 1.1.98.6
   H+ + ATP + Formate -> H2O + CO2 + dATP  (cytosol)
   Genes: HFBJIN_00385

20. Anaerobic Guanine desoxribonucleotide-triphosphate reductase (rxn90015_c0), EC 1.1.98.6
   H+ + Formate + GTP -> H2O + CO2 + dGTP  (cytosol)
   Genes: HFBJIN_00385

Genes: HFBJIN_01030, HFBJIN_00725, HFBJIN_25350, HFBJIN_00385